Toluene degradation in Salmonella schwarzengrund (strain CVM19633)
Subsystem of Path2Models BMID000000141821, a genome-scale metabolic model of Salmonella schwarzengrund (strain CVM19633). It holds 3 reactions and 2 genes.
The model assigns no subsystems; reactions are grouped by the KEGG pathway of their KEGG reaction, so a group may be only a fragment of its pathway. Arrows are two-way because the pipeline did not curate directions.

1. dienelactone hydrolase, EC 3.1.1.45
   H2O + 3-Chloro-2-methyldienelactone ⇌ H(+) + 3-chloro-2-methyl-maleylacetate  (intracellular)
   Genes: SeSA_A4175

2. dienelactone hydrolase, EC 3.1.1.-, 3.1.1.45
   H2O + 2-chloro-5-methyl-dienelactone ⇌ H(+) + 2-chloro-5-methyl-maleylacetate  (intracellular)
   Genes: SeSA_A4175

3. Toluene,NADPH:oxogen oxidoreductase (3-hydroxylating), EC 1.14.13.-
   H2O + 3-phenylphenol + NADP(+) ⇌ H(+) + dioxygen + NADPH + toluene  (intracellular)
   Genes: SeSA_A0903